adenosylcobinamide-GDP salvage from cobinamide I in an organism or community that the file does not name
Subsystem of C_acetobutylicum (DriesClose/Validation-PaRMMoSaHN), a genome-scale metabolic model of an organism or community that the file does not name. It holds 3 reactions and 1 gene.

1. Adenosyl cobinamide kinase, EC 2.7.1.156
   ATP + Adenosyl cobinamide → H+ + ADP + Adenosyl cobinamide phosphate  (cytosol)
   Genes: BCPNCO_07225

2. Adenosyl cobinamide phosphate guanyltransferase, EC 2.7.7.62
   GTP + Adenosyl cobinamide phosphate ⇌ PPi + Adenosylcobinamide-GDP  (cytosol)
   Genes: BCPNCO_07225

3. rxn04413, EC 2.7.1.156
   GTP + Adenosyl cobinamide → H+ + GDP + Adenosyl cobinamide phosphate  (cytosol)
   Genes: BCPNCO_07225